A KEGG organism pathway
Organism: Xanthomonas citri pv. citri UI7 (Prokaryotes > Bacteria > other Gammaproteobacteria > Xanthomonas)
The steps and any description are KEGG's general ones. This genome's genes are matched to them by orthology.

Reactions:
- Benzaldehyde => Benzoate. Benzaldehyde + NAD+ + H2O <=> Benzoate + NADH + H+ (R01419, EC 1.2.1.28). Catalysed by benzaldehyde dehydrogenase (NAD): J159_00472.
- 3-Hydroxybenzaldehyde => 3-Hydroxybenzoate. 3-Hydroxybenzaldehyde + NAD+ + H2O <=> 3-Hydroxybenzoate + NADH + H+ (R07667, EC 1.2.1.28). Catalysed by benzaldehyde dehydrogenase (NAD): J159_00472.
- 4-Hydroxybenzaldehyde => 4-Hydroxybenzoate. 4-Hydroxybenzaldehyde + NAD+ + H2O <=> 4-Hydroxybenzoate + NADH + H+ (R01293, EC 1.2.1.28). Catalysed by benzaldehyde dehydrogenase (NAD): J159_00472.
- 3-Chloro-2-methyldienelactone => 3-Chloro-2-methylmaleylacetate. 3-Chloro-2-methyldienelactone + H2O <=> 3-Chloro-2-methylmaleylacetate (R09220, EC 3.1.1.45). Catalysed by carboxymethylenebutenolidase: J159_02901.
- 2-Chloro-5-methyl-cis-dienelactone => 2-Chloro-5-methylmaleylacetate. 2-Chloro-5-methyl-cis-dienelactone + H2O <=> 2-Chloro-5-methylmaleylacetate (R09222, EC 3.1.1.45). Catalysed by carboxymethylenebutenolidase: J159_02901.

Name of this pathway: Toluene degradation - Xanthomonas citri pv. citri UI7
KEGG pathway xcu00623
Class: Metabolism > Xenobiotics biodegradation and metabolism
